One subsystem of L_lactis_310 (DriesClose/Validation-PaRMMoSaHN), a genome-scale metabolic model of an organism or community that the file does not name: 13 reactions and 5 genes.

- UTP + Glucose-1-phosphate <-> PPi + UDP-glucose in the cytosol. UTP:alpha-D-glucose-1-phosphate uridylyltransferase (EC 2.7.7.64, 2.7.7.9), encoded by MAHDIM_07615.
- ATP + D-Fructose -> H+ + ADP + D-fructose-6-phosphate in the cytosol. ATP:D-fructose 6-phosphotransferase (EC 2.7.1.4), encoded by MAHDIM_03950 or MAHDIM_08080.
- D-glucose-6-phosphate <-> D-fructose-6-phosphate in the cytosol. D-glucose-6-phosphate aldose-ketose-isomerase (EC 5.3.1.9), encoded by MAHDIM_12300.
- beta-D-Glucose 6-phosphate <-> D-fructose-6-phosphate in the cytosol. beta-D-Glucose 6-phosphate ketol-isomerase (EC 5.3.1.9), encoded by MAHDIM_12300.
- Glucose-1-phosphate <-> D-glucose-6-phosphate in the cytosol. alpha-D-Glucose 1-phosphate 1,6-phosphomutase (EC 5.4.2.2, 2.7.5.1), no gene assigned.
- D-glucose-6-phosphate <-> beta-D-Glucose 6-phosphate in the cytosol. alpha-D-Glucose 6-phosphate ketol-isomerase (EC 5.3.1.9), encoded by MAHDIM_12300.
- Glucose-1-phosphate <-> beta-D-Glucose 6-phosphate in the cytosol. alpha-D-glucose 1,6-phosphomutase (EC 5.4.2.2, 2.7.5.1), no gene assigned.
- Ribose 1-phosphate <-> ribose-5-phosphate in the cytosol. D-Ribose 1,5-phosphomutase (EC 5.4.2.7, 2.7.5.6), encoded by MAHDIM_05740.
- alpha-D-Hexose 1-phosphate <-> alpha-D-Hexose 6-phosphate in the cytosol. alpha-D-Hexose 1-phosphate 1,6-phosphomutase (EC 5.4.2.2, 2.7.5.1), no gene assigned.
- ATP + D-Fructose -> H+ + ADP + 6-O-phosphonato-beta-D-fructofuranose in the cytosol. ATP:D-fructose 6-phosphotransferase (EC 2.7.1.4), encoded by MAHDIM_03950 or MAHDIM_08080.
- 6-O-phosphonato-alpha-D-glucopyranose <-> 6-O-phosphonato-beta-D-fructofuranose in the cytosol. alpha-D-Glucose 6-phosphate ketol-isomerase (EC 5.3.1.9), encoded by MAHDIM_12300.
- Ribose 1-phosphate <-> alpha-D-Ribose 5-phosphate in the cytosol. D-Ribose 1,5-phosphomutase (EC 5.4.2.7, 2.7.5.6), encoded by MAHDIM_05740.
- ATP + FRUCTOSE -> H+ + ADP + 6-O-phosphonato-beta-D-fructofuranose in the cytosol. ATP:D-fructose 6-phosphotransferase (EC 2.7.1.4), encoded by MAHDIM_03950 or MAHDIM_08080.

Genes: MAHDIM_07615, MAHDIM_03950, MAHDIM_08080, MAHDIM_12300, MAHDIM_05740

Subsystem: sucrose degradation II (sucrose synthase)